Biosynthesis of ansamycins in Chlamydia trachomatis L2b/Ams4
Subsystem of Path2Models BMID000000142837, a genome-scale metabolic model of Chlamydia trachomatis L2b/Ams4. It holds 1 reaction and 1 gene.
The model assigns no subsystems; reactions are grouped by the KEGG pathway of their KEGG reaction, so a group may be only a fragment of its pathway. Arrows are two-way because the pipeline did not curate directions.

1. sedoheptulose-7-phosphate:D-glyceraldehyde-3-phosphate glycolaldehydetransferase (MNXR60191_i), EC 2.2.1.-, 2.2.1.1
   sedoheptulose 7-phosphate(2-) + 1-deoxy-1-imino-D-erythrose 4-phosphate <=> 3-amino-3-deoxy-D-fructose 6-phosphate + D-ribose 5-phosphate  (intracellular)
   Genes: L2BAMS4_00797
   KEGG R06590